Retinol metabolism in Yersinia enterocolitica subsp. palearctica serotype O:9 / biotype 3 (strain 105.5R(r))
Subsystem of Path2Models BMID000000140565, a genome-scale metabolic model of Yersinia enterocolitica subsp. palearctica serotype O:9 / biotype 3 (strain 105.5R(r)). It holds 2 reactions and 1 gene.
The model assigns no subsystems; reactions are grouped by the KEGG pathway of their KEGG reaction, so a group may be only a fragment of its pathway. Arrows are two-way because the pipeline did not curate directions.

1. retinol:NAD+ oxidoreductase (MNXR4592_i), EC 1.1.1.1, 1.1.1.105
   H(+) + NADH(2-) + retinal <-> all-trans-retinol + NAD(+)  (intracellular)
   Genes: YE105_C1459

2. retinol: NADP+ oxidoreductase (MNXR4593_i), EC 1.1.1.-, 1.1.1.105, 1.1.1.300
   H(+) + retinal + NADPH <-> all-trans-retinol + NADP(+)  (intracellular)
   Genes: YE105_C1459